iBM3063 (saranicolesousa/S4WC): NAD Metabolism
Organism: Homo sapiens
4 reactions and 6 genes.
The model file names no subsystems; reactions are grouped by the subsystem or pathway that their identifiers have in BiGG, VMH, KEGG or MetaCyc, so a group may be only a fragment of its pathway.

reaction | equation | compartment | EC | gene rule | PMID
NADS2: NAD synthase | ATP + deamido-NAD(+) + H2O + L-glutamine → AMP + diphosphate + H+ + L-glutamate + NAD | cytosol | 6.3.5.1 | CD38 | 12771147
NMNATn: nicotinamide-nucleotide adenylyltransferase | ATP + H+ + NMN → diphosphate + NAD | nucleus | 2.7.7.1, 2.7.7.18 | FGF6 | 15078171
PNP: purine-nucleoside phosphorylase | nicotinamide ribose + phosphate → alpha-D-ribose 1-phosphate(2-) + H+ + nicotinamide | cytosol | 2.4.2.1, 2.4.2.28, 3.2.2.3 | HLA-DRB5 and HSP90AA1 and IFNW1 | 17482543
NNMT: nicotinamide N-methyltransferase | nicotinamide + S-adenosyl-L-methionine → 1-methylnicotinamide + S-adenosyl-L-homocysteine | cytosol | 2.1.1.- | KIR2DS5 | 12736687

Genes: CD38, KIR2DS5, FGF6, HLA-DRB5, HSP90AA1, IFNW1